One subsystem of B_wexlerae (DriesClose/Validation-PaRMMoSaHN), a genome-scale metabolic model of an organism or community that the file does not name: 6 reactions and 3 genes.

1. fumarate reductase, EC 1.3.5.1
   Fumarate + Menaquinol 8 → Succinate + Menaquinone 8  (cytosol)
   Genes: (KMAKEL_05360 or KMAKEL_16890) and KMAKEL_10790

2. fumarate reductase complex (i.e. FRD, involved in anaerobic respiration, repressed in aerobic respiration), EC 1.3.5.1
   Succinate + Ubiquinone-8 → Fumarate + Ubiquinol-8  (cytosol)
   Genes: KMAKEL_05360 or KMAKEL_16890

3. fumarate reductase, EC 1.3.5.1
   Fumarate + 2-Demethylmenaquinol 8 → Succinate + 2-Demethylmenaquinone 8  (cytosol)
   Genes: (KMAKEL_05360 or KMAKEL_16890) and KMAKEL_10790

4. Succinic dehydrogenase, EC 1.3.5.1
   Succinate + Ubiquinone-6 → Fumarate + Ubiquinol-6  (cytosol)
   Genes: KMAKEL_05360 or KMAKEL_16890

5. succinate dehydrogenase (menaquinol 7:0 proton), EC 1.3.5.1
   Fumarate [cytosol] + mql7 [extracellular space] ⇌ Succinate [cytosol] + Menaquinone 7 [extracellular space]
   Genes: (KMAKEL_05360 or KMAKEL_16890) and KMAKEL_10790

6. succinate dehydrogenase (methylmenaquinol 7: 0proton), EC 1.3.5.1
   Fumarate [cytosol] + methymenaquinol 7 [extracellular space] → Succinate [cytosol] + methylmenaquinone 7 [extracellular space]
   Genes: (KMAKEL_05360 or KMAKEL_16890) and KMAKEL_10790

Genes: KMAKEL_05360, KMAKEL_16890, KMAKEL_10790

Subsystem: aerobic respiration II (cytochrome c) (yeast)